Transport, Inner Membrane in an organism or community that the file does not name (part 1 of 2)
Subsystem of Mergem of iABA974 (mergem v1.1.0) (AzizBenA/iABA974_SoF1_GEM), a genome-scale metabolic model of an organism or community that the file does not name. It holds 228 reactions and 134 genes.
The model file names no subsystems; reactions are grouped by the subsystem or pathway that their identifiers have in BiGG, VMH, KEGG or MetaCyc, so a group may be only a fragment of its pathway.

1. 1,2 diacylglycerol transport via flipping (periplasm to cytoplasm, n-C12:0)
   1,2-Diacyl-sn-glycerol (didodecanoyl, n-C12:0) [periplasm] -> 1,2-Diacyl-sn-glycerol (didodecanoyl, n-C12:0) [cytosol]

2. 1,2 diacylglycerol transport via flipping (periplasm to cytoplasm, n-C14:0)
   1,2-Diacyl-sn-glycerol (ditetradecanoyl, n-C14:0) [periplasm] -> 1,2-Diacyl-sn-glycerol (ditetradecanoyl, n-C14:0) [cytosol]

3. 1,2 diacylglycerol transport via flipping (periplasm to cytoplasm, n-C14:1)
   1,2-Diacyl-sn-glycerol (ditetradec-7-enoyl, n-C14:1) [periplasm] -> 1,2-Diacyl-sn-glycerol (ditetradec-7-enoyl, n-C14:1) [cytosol]

4. 1,2 diacylglycerol transport via flipping (periplasm to cytoplasm, n-C16:0)
   1,2-Diacyl-sn-glycerol (dihexadecanoyl, n-C16:0) [periplasm] -> 1,2-Diacyl-sn-glycerol (dihexadecanoyl, n-C16:0) [cytosol]

5. 1,2 diacylglycerol transport via flipping (periplasm to cytoplasm, n-C16:1)
   1,2-Diacyl-sn-glycerol (dihexadec-9-enoyl, n-C16:1) [periplasm] -> 1,2-Diacyl-sn-glycerol (dihexadec-9-enoyl, n-C16:1) [cytosol]

6. 1,2 diacylglycerol transport via flipping (periplasm to cytoplasm, n-C18:0)
   1,2-Diacyl-sn-glycerol (dioctadecanoyl, n-C18:0) [periplasm] -> 1,2-Diacyl-sn-glycerol (dioctadecanoyl, n-C18:0) [cytosol]

7. 1,2 diacylglycerol transport via flipping (periplasm to cytoplasm, n-C18:1)
   1,2-Diacyl-sn-glycerol (dioctadec-11-enoyl, n-C18:1) [periplasm] -> 1,2-Diacyl-sn-glycerol (dioctadec-11-enoyl, n-C18:1) [cytosol]

8. 2 5 diketo D gluconate transport via proton symport  reversible  periplasm
   2,5-diketo-D-gluconate [periplasm] + H+ [periplasm] -> 2,5-diketo-D-gluconate [cytosol] + H+ [cytosol]

9. 2-Acyl-sn-glycero-3-phosphoethanolamine (n-C16:1) transporter via facilitated diffusion (periplasm)
   2-Acyl-sn-glycero-3-phosphoethanolamine (n-C16:1) [periplasm] -> 2-Acyl-sn-glycero-3-phosphoethanolamine (n-C16:1) [cytosol]

10. 2-Acyl-sn-glycero-3-phosphoethanolamine (n-C18:1) transporter via facilitated diffusion (periplasm)
   2-Acyl-sn-glycero-3-phosphoethanolamine (n-C18:1) [periplasm] -> 2-Acyl-sn-glycero-3-phosphoethanolamine (n-C18:1) [cytosol]

11. 2-Acyl-sn-glycero-3-phosphoglycerol (n-C12:0) transporter via facilitated diffusion (periplasm)
   2-Acyl-sn-glycero-3-phosphoglycerol (n-C12:0) [periplasm] -> 2-Acyl-sn-glycero-3-phosphoglycerol (n-C12:0) [cytosol]

12. 2-Acyl-sn-glycero-3-phosphoglycerol (n-C14:0) transporter via facilitated diffusion (periplasm)
   2-Acyl-sn-glycero-3-phosphoglycerol (n-C14:0) [periplasm] -> 2-Acyl-sn-glycero-3-phosphoglycerol (n-C14:0) [cytosol]

13. 2-Acyl-sn-glycero-3-phosphoglycerol (n-C14:1) transporter via facilitated diffusion (periplasm)
   2-Acyl-sn-glycero-3-phosphoglycerol (n-C14:1) [periplasm] -> 2-Acyl-sn-glycero-3-phosphoglycerol (n-C14:1) [cytosol]

14. 2-Acyl-sn-glycero-3-phosphoglycerol (n-C16:0) transporter via facilitated diffusion (periplasm)
   2-Acyl-sn-glycero-3-phosphoglycerol (n-C16:0) [periplasm] -> 2-Acyl-sn-glycero-3-phosphoglycerol (n-C16:0) [cytosol]

15. 2-Acyl-sn-glycero-3-phosphoglycerol (n-C16:1) transporter via facilitated diffusion (periplasm)
   2-Acyl-sn-glycero-3-phosphoglycerol (n-C16:1) [periplasm] -> 2-Acyl-sn-glycero-3-phosphoglycerol (n-C16:1) [cytosol]

16. 2-Acyl-sn-glycero-3-phosphoglycerol (n-C18:0) transporter via facilitated diffusion (periplasm)
   2-Acyl-sn-glycero-3-phosphoglycerol (n-C18:0) [periplasm] -> 2-Acyl-sn-glycero-3-phosphoglycerol (n-C18:0) [cytosol]

17. 2-Acyl-sn-glycero-3-phosphoglycerol (n-C18:1) transporter via facilitated diffusion (periplasm)
   2-Acyl-sn-glycero-3-phosphoglycerol (n-C18:1) [periplasm] -> 2-Acyl-sn-glycero-3-phosphoglycerol (n-C18:1) [cytosol]

18. 2 ketogluconate transporter
   2-Dehydro-D-gluconate [periplasm] + H+ [periplasm] -> 2-Dehydro-D-gluconate [cytosol] + H+ [cytosol]

19. 3,4DHBZ1t LPAREN pp RPAREN
   3,4-Dihydroxybenzoate [periplasm] + H+ [periplasm] -> 3,4-Dihydroxybenzoate [cytosol] + H+ [cytosol]
   Genes: AAFOLC_04680

20. 4 hydroxyphenylacetate transport in via proton symport periplasm
   4 Hydroxyphenylacetic acid C8H8O3 [periplasm] + H+ [periplasm] -> 4 Hydroxyphenylacetic acid C8H8O3 [cytosol] + H+ [cytosol]

21. 4 Oxopentanoate transport via Na symport
   4 Oxopentanoate [periplasm] + Sodium [periplasm] -> 4 Oxopentanoate [cytosol] + Sodium [cytosol]
   Genes: AAFOLC_19020

22. Acetaldehyde reversible transport (periplasm)
   Acetaldehyde [periplasm] <-> Acetaldehyde [cytosol]
   Genes: none (spontaneous)

23. N-Acetyl-D-glucosamine transport via PEP:Pyr PTS  (periplasm)
   N-Acetyl-D-glucosamine [periplasm] + Phosphoenolpyruvate [cytosol] -> N-Acetyl-D-glucosamine 6-phosphate [cytosol] + Pyruvate [cytosol]
   Genes: AAFOLC_03625

24. Citrate transport via sodium symport  periplasm
   Cis-Aconitate [periplasm] + Sodium [periplasm] -> Cis-Aconitate [cytosol] + Sodium [cytosol]
   Genes: AAFOLC_20075

25. Cisaconitate transport periplasm
   Cis-Aconitate [periplasm] -> Cis-Aconitate [cytosol]
   Genes: AAFOLC_20075

26. Na+/Acetate symport (periplasm)
   Acetate [periplasm] + Sodium [periplasm] -> Acetate [cytosol] + Sodium [cytosol]
   Genes: AAFOLC_02220

27. Adenine transport via proton symport (reversible) (periplasm)
   Adenine [periplasm] + H+ [periplasm] -> Adenine [cytosol] + H+ [cytosol]
   Genes: AAFOLC_15620

28. AEP transport via ABC system periplasm
   2-Aminoethylphosphonate [periplasm] + ATP [cytosol] + H2O [cytosol] -> 2-Aminoethylphosphonate [cytosol] + ADP [cytosol] + H+ [cytosol] + Phosphate [cytosol]
   Genes: AAFOLC_10770 and AAFOLC_10775 and AAFOLC_10780

29. D-alanyl-D-alanine (DalaDala) transport via ABC system (periplasm), EC 3.6.3.23
   D-Alanyl-D-alanine [periplasm] + ATP [cytosol] + H2O [cytosol] -> ADP [cytosol] + D-Alanyl-D-alanine [cytosol] + H+ [cytosol] + Phosphate [cytosol]
   Genes: (AAFOLC_10560 and AAFOLC_10565) or (AAFOLC_10560 and AAFOLC_10565 and AAFOLC_17460) or (AAFOLC_10560 and AAFOLC_10570 and AAFOLC_17460) or (AAFOLC_10565 and AAFOLC_17455 and AAFOLC_17465) or (AAFOLC_10565 and AAFOLC_17455 and AAFOLC_17460 and AAFOLC_17465)

30. Arsenate reversible transport via symport (periplasm)
   Arsenate [periplasm] + H+ [periplasm] -> Arsenate [cytosol] + H+ [cytosol]

31. L-aspartate transport via ABC system (periplasm), EC 3.6.3.21
   L-Aspartate [periplasm] + ATP [cytosol] + H2O [cytosol] -> ADP [cytosol] + L-Aspartate [cytosol] + H+ [cytosol] + Phosphate [cytosol]
   Genes: AAFOLC_08160 or (AAFOLC_12985 and AAFOLC_12990 and AAFOLC_12995 and AAFOLC_13000)

32. Bicarbonate transport via ABC system (periplasm)
   ATP [cytosol] + H2O [cytosol] + Bicarbonate [periplasm] -> ADP [cytosol] + H+ [cytosol] + Bicarbonate [cytosol] + Phosphate [cytosol]
   Genes: AAFOLC_11220 and AAFOLC_11225

33. Transport of (r)-3-hydroxybutanoate [extraorganism-cytosol](passive)
   (R)-3-Hydroxybutanoate [periplasm] + H+ [periplasm] -> (R)-3-Hydroxybutanoate [cytosol] + H+ [cytosol]
   Genes: AAFOLC_12885

34. Calcium transport via ABC system (periplasm), EC 3.6.3.8
   ATP [cytosol] + Calcium [periplasm] + H2O [cytosol] -> ADP [cytosol] + Calcium [cytosol] + H+ [cytosol] + Phosphate [cytosol]
   Genes: AAFOLC_10105 or AAFOLC_10180

35. Cadmium (Cd+2) transport out via proton antiport (periplasm)
   Cadmium [cytosol] + H+ [periplasm] + Potassium [periplasm] -> Cadmium [periplasm] + H+ [cytosol] + Potassium [cytosol]
   Genes: AAFOLC_10360 or AAFOLC_10860

36. L-Cysteinylglycine (Cys-Gly) transport via ABC system (periplasm), EC 3.6.3.23
   ATP [cytosol] + Cys Gly [periplasm] + H2O [cytosol] -> ADP [cytosol] + Cys Gly [cytosol] + H+ [cytosol] + Phosphate [cytosol]
   Genes: (AAFOLC_10560 and AAFOLC_10565) or (AAFOLC_10560 and AAFOLC_10565 and AAFOLC_17460) or (AAFOLC_10560 and AAFOLC_10570 and AAFOLC_17460)

37. Chitobiose transport via PEP:Pyr PTS (periplasm)
   N,N'-diacetylchitobiose [periplasm] + Phosphoenolpyruvate [cytosol] -> Diacetylchitobiose-6-phosphate [cytosol] + Pyruvate [cytosol]
   Genes: AAFOLC_03625

38. Cinnamic acid transport  diffusion  periplasm
   Trans-Cinnamate [cytosol] <-> Trans-Cinnamate [periplasm]

39. Chloramphenicol transport via diffusion  periplasm to cytosol
   Chloramphenicol [periplasm] -> Chloramphenicol [cytosol]

40. CO2 transporter via diffusion (periplasm)
   CO2 [periplasm] <-> CO2 [cytosol]
   Genes: none (spontaneous)

41. Cobalt transport out via proton antiporter (periplasm)
   Co2+ [cytosol] + H+ [periplasm] + Potassium [periplasm] -> Co2+ [periplasm] + H+ [cytosol] + Potassium [cytosol]
   Genes: AAFOLC_10360 or AAFOLC_10860

42. L-carnitine transport via ABC system (periplasm)
   ATP [cytosol] + L-Carnitine [periplasm] + H2O [cytosol] -> ADP [cytosol] + L-Carnitine [cytosol] + H+ [cytosol] + Phosphate [cytosol]
   Genes: AAFOLC_16870

43. L-carnitine outward transport (H+ antiport)
   L-Carnitine [periplasm] + H+ [periplasm] -> L-Carnitine [cytosol] + H+ [cytosol]
   Genes: AAFOLC_21075

44. Crotonobetaine transport via ABC system (periplasm)
   ATP [cytosol] + Crotonobetaine [periplasm] + H2O [cytosol] -> ADP [cytosol] + Crotonobetaine [cytosol] + H+ [cytosol] + Phosphate [cytosol]
   Genes: AAFOLC_16870

45. Cronobetaine outward transport (H+ antiport)
   Crotonobetaine [periplasm] + H+ [periplasm] <-> Crotonobetaine [cytosol] + H+ [cytosol]
   Genes: AAFOLC_21075

46. Copper transport via ABC system (periplasm), EC 3.6.3.4
   ATP [cytosol] + Copper [periplasm] + H2O [cytosol] -> ADP [cytosol] + Copper [cytosol] + H+ [cytosol] + Phosphate [cytosol]
   Genes: AAFOLC_00825 or AAFOLC_06590

47. Cyanate transport via proton symport  periplasm
   Hydrogen cyanide [periplasm] + H+ [periplasm] -> Hydrogen cyanide [cytosol] + H+ [cytosol]

48. Cyanate transport via proton symport (periplasm)
   Cyanate [periplasm] + H+ [periplasm] -> Cyanate [cytosol] + H+ [cytosol]

49. Co transport via diffusion (periplasm to cytosol)
   Carbon monoxide [periplasm] <-> Carbon monoxide [cytosol]
   Genes: none (spontaneous)

50. D-alanine transport via ABC peptide transporter, EC 3.6.3.23, 7.4.2.6
   D-Alanine [periplasm] + ATP [cytosol] + H2O [cytosol] -> ADP [cytosol] + D-Alanine [cytosol] + H+ [cytosol] + Phosphate [cytosol]
   Genes: AAFOLC_12280 and AAFOLC_13220 and AAFOLC_13235 and AAFOLC_13240 and AAFOLC_13250

51. D tyrosine reversible transport via proton symport  periplasm
   H+ [periplasm] + D Tyrosine [periplasm] -> H+ [cytosol] + D Tyrosine [cytosol]

52. 1-deoxy-d-xyluose transport
   1-deoxy-D-xylulose [periplasm] + H+ [periplasm] -> 1-deoxy-D-xylulose [cytosol] + H+ [cytosol]

53. Ethanol reversible transport via diffusion (periplasm)
   Ethanol [periplasm] <-> Ethanol [cytosol]
   Genes: none (spontaneous)

54. Fatty-acid--CoA ligase (pentanoate / valerate transport via vectoral Co-A coupling)
   ATP [cytosol] + CoA [cytosol] + H+ [periplasm] + Pentanoate [periplasm] -> AMP [cytosol] + H+ [cytosol] + Diphosphate [cytosol] + Pentanoyl-CoA [cytosol]
   Genes: AAFOLC_02280

55. Iron(II) transport out via antiport (periplasm)
   Fe2+ [cytosol] + H+ [periplasm] + Potassium [periplasm] -> Fe2+ [periplasm] + H+ [cytosol] + Potassium [cytosol]
   Genes: AAFOLC_10360

56. Enterochelin transport2 via ABC system periplasm
   ATP [cytosol] + Enterochelin [cytosol] + H2O [cytosol] -> ADP [cytosol] + Enterochelin [periplasm] + H+ [cytosol] + Phosphate [cytosol]
   Genes: AAFOLC_18485

57. Enterochelin transport (secretion)
   Enterochelin [cytosol] + H+ [periplasm] -> Enterochelin [periplasm] + H+ [cytosol]
   Genes: AAFOLC_14300

58. Formamide transport
   Formamide [cytosol] <-> Formamide [periplasm]

59. Fructose transport via PEP:Pyr PTS (f6p generating) (periplasm)
   D-Fructose [periplasm] + Phosphoenolpyruvate [cytosol] -> D-Fructose 6-phosphate [cytosol] + Pyruvate [cytosol]
   Genes: AAFOLC_03625

60. D-fructose transport via PEP:Pyr PTS (periplasm)
   D-Fructose [periplasm] + Phosphoenolpyruvate [cytosol] -> D-Fructose 1-phosphate [cytosol] + Pyruvate [cytosol]
   Genes: AAFOLC_03625

61. Sn-glycerol-3-phosphoethanolamine transport via ABC system (periplasm)
   ATP [cytosol] + Sn-Glycero-3-phosphoethanolamine [periplasm] + H2O [cytosol] -> ADP [cytosol] + Sn-Glycero-3-phosphoethanolamine [cytosol] + H+ [cytosol] + Phosphate [cytosol]
   Genes: AAFOLC_20350

62. Sn-glycerol-3-phosphoglycerol transport via ABC system (periplasm)
   ATP [cytosol] + Glycerophosphoglycerol [periplasm] + H2O [cytosol] -> ADP [cytosol] + Glycerophosphoglycerol [cytosol] + H+ [cytosol] + Phosphate [cytosol]
   Genes: AAFOLC_20350

63. D-galactose transport in via proton symport (periplasm)
   D-Galactose [periplasm] + H+ [periplasm] -> D-Galactose [cytosol] + H+ [cytosol]
   Genes: AAFOLC_10600

64. D-glucuronate transport via proton symport, reversible (periplasm)
   D-Glucuronate [periplasm] + H+ [periplasm] -> D-Glucuronate [cytosol] + H+ [cytosol]
   Genes: AAFOLC_20175

65. D-glucose transport via ABC system (periplasm), EC 3.6.3.17
   ATP [cytosol] + D-Glucose [periplasm] + H2O [cytosol] -> ADP [cytosol] + D-Glucose [cytosol] + H+ [cytosol] + Phosphate [cytosol]
   Genes: AAFOLC_20350

66. D-glucose transport via PEP:Pyr PTS (periplasm)
   D-Glucose [periplasm] + Phosphoenolpyruvate [cytosol] -> D-Glucose 6-phosphate [cytosol] + Pyruvate [cytosol]
   Genes: AAFOLC_03625

67. D-glucose transport in via proton symport (periplasm)
   D-Glucose [periplasm] + H+ [periplasm] -> D-Glucose [cytosol] + H+ [cytosol]
   Genes: AAFOLC_10600

68. L-glutamine transport via ABC system (periplasm), EC 3.6.3.21
   ATP [cytosol] + L-Glutamine [periplasm] + H2O [cytosol] -> ADP [cytosol] + L-Glutamine [cytosol] + H+ [cytosol] + Phosphate [cytosol]
   Genes: AAFOLC_11340 or (AAFOLC_05570 and AAFOLC_11340) or (AAFOLC_08160 and AAFOLC_08170) or (AAFOLC_08170 and AAFOLC_11340)

69. L-glutamate transport via ABC system (periplasm), EC 3.6.3.21
   ATP [cytosol] + L-Glutamate [periplasm] + H2O [cytosol] -> ADP [cytosol] + L-Glutamate [cytosol] + H+ [cytosol] + Phosphate [cytosol]
   Genes: AAFOLC_08160 or (AAFOLC_12985 and AAFOLC_12990 and AAFOLC_12995 and AAFOLC_13000)

70. L-glutamate transport via proton symport, reversible (periplasm)
   L-Glutamate [periplasm] + H+ [periplasm] -> L-Glutamate [cytosol] + H+ [cytosol]
   Genes: AAFOLC_14005 and AAFOLC_14010

71. Na+/glutamate symport (periplasm)
   L-Glutamate [periplasm] + Sodium [periplasm] -> L-Glutamate [cytosol] + Sodium [cytosol]
   Genes: AAFOLC_12895 or (AAFOLC_14005 and AAFOLC_14010)

72. Sn-Glycerol 2-phosphate transport via ABC system (periplasm)
   ATP [cytosol] + Glycerol 2-phosphate [periplasm] + H2O [cytosol] -> ADP [cytosol] + Glycerol 2-phosphate [cytosol] + H+ [cytosol] + Phosphate [cytosol]
   Genes: AAFOLC_20350

73. Sn-Glycerol 3-phosphate transport via ABC system (periplasm), EC 3.6.3.20
   ATP [cytosol] + Glycerol 3-phosphate [periplasm] + H2O [cytosol] -> ADP [cytosol] + Glycerol 3-phosphate [cytosol] + H+ [cytosol] + Phosphate [cytosol]
   Genes: AAFOLC_20350

74. Glycolate transport via sodium symport (periplasm)
   Glycolate [periplasm] + Sodium [periplasm] -> Glycolate [cytosol] + Sodium [cytosol]
   Genes: AAFOLC_02220

75. Glycerol transport via channel (periplasm)
   Glycerol [cytosol] <-> Glycerol [periplasm]
   Genes: none (spontaneous)

76. Guanine transport in via proton symport (periplasm)
   Guanine [periplasm] + H+ [periplasm] -> Guanine [cytosol] + H+ [cytosol]
   Genes: AAFOLC_18135

77. H2O transport via diffusion (periplasm)
   H2O [periplasm] <-> H2O [cytosol]
   Genes: AAFOLC_01390 (can also be spontaneous)

78. Hydrogen transport diffusion (periplasm)
   Hydrogen [periplasm] <-> Hydrogen [cytosol]
   Genes: (AAFOLC_17895 and AAFOLC_17900 and AAFOLC_17905 and AAFOLC_17910) (can also be spontaneous)

79. S 3 Hydroxyacetylthio acid transport diffusion C40   periplasm
   3 Hydroxy 4 acetylthiobutanoic acid [periplasm] <-> 3 Hydroxy 4 acetylthiobutanoic acid [cytosol]

80. Mercury  Hg2  transport via diffusion  periplasm to cytoplasm
   Mercury charged 2 [periplasm] -> Mercury charged 2 [cytosol]

81. L-histidine transport via ABC system (periplasm), EC 3.6.3.21
   ATP [cytosol] + H2O [cytosol] + L-Histidine [periplasm] -> ADP [cytosol] + H+ [cytosol] + L-Histidine [cytosol] + Phosphate [cytosol]
   Genes: AAFOLC_08160 or (AAFOLC_12985 and AAFOLC_12990 and AAFOLC_12995 and AAFOLC_13000) or (AAFOLC_05885 and AAFOLC_05895 and AAFOLC_05900 and AAFOLC_05910 and AAFOLC_11090)

82. H+/K+ gastric/non-gastric P-ATPase and ABC ATPase (periplasm), EC 3.6.3.10, 3.6.3.12
   ATP [cytosol] + H2O [cytosol] + Potassium [periplasm] -> ADP [cytosol] + H+ [periplasm] + Potassium [cytosol] + Phosphate [cytosol]
   Genes: AAFOLC_19085

83. Citrate transport via sodium symport  periplasm
   Isocitrate [periplasm] + Sodium [periplasm] -> Isocitrate [cytosol] + Sodium [cytosol]
   Genes: AAFOLC_20075

84. Isocitrate transport periplasm
   Isocitrate [periplasm] -> Isocitrate [cytosol]
   Genes: AAFOLC_20075

85. L-isoleucine transport via ABC system (periplasm), EC 3.6.3.22, 7.4.2.2
   ATP [cytosol] + H2O [cytosol] + L-Isoleucine [periplasm] -> ADP [cytosol] + H+ [cytosol] + L-Isoleucine [cytosol] + Phosphate [cytosol]
   Genes: (AAFOLC_13235 and AAFOLC_13240 and AAFOLC_13245) or (AAFOLC_12985 and AAFOLC_12990 and AAFOLC_12995 and AAFOLC_13000) or (AAFOLC_13235 and AAFOLC_13240 and AAFOLC_13245 and AAFOLC_13250) or (AAFOLC_11045 and AAFOLC_11050 and AAFOLC_11120 and AAFOLC_11125 and AAFOLC_11130) or (AAFOLC_11140 and AAFOLC_13235 and AAFOLC_13240 and AAFOLC_13245 and AAFOLC_13250) or (AAFOLC_12280 and AAFOLC_13220 and AAFOLC_13235 and AAFOLC_13240 and AAFOLC_13250)

86. Indole transport via proton symport, irreversible (periplasm)
   H+ [periplasm] + Indole [periplasm] -> H+ [cytosol] + Indole [cytosol]
   Genes: AAFOLC_08680 or AAFOLC_09435 or AAFOLC_19640 or (AAFOLC_08680 and AAFOLC_09435) or (AAFOLC_08680 and AAFOLC_19640)

87. KDO(2)-lipid IV A transport via ABC system (periplasm)
   ATP [cytosol] + H2O [cytosol] + KDO(2)-lipid IV(A) [cytosol] -> ADP [cytosol] + H+ [cytosol] + KDO(2)-lipid IV(A) [periplasm] + Phosphate [cytosol]
   Genes: AAFOLC_06815 or AAFOLC_13740 or AAFOLC_18315

88. Lactose transport via proton aniport (periplasm)
   H+ [periplasm] + Lactose [cytosol] -> H+ [cytosol] + Lactose [periplasm]
   Genes: AAFOLC_18690

89. L-leucine transport via ABC system (periplasm), EC 3.6.3.22, 7.4.2.2
   ATP [cytosol] + H2O [cytosol] + L-Leucine [periplasm] -> ADP [cytosol] + H+ [cytosol] + L-Leucine [cytosol] + Phosphate [cytosol]
   Genes: (AAFOLC_13235 and AAFOLC_13240 and AAFOLC_13245) or (AAFOLC_12290 and AAFOLC_13235 and AAFOLC_13240 and AAFOLC_13245) or (AAFOLC_12985 and AAFOLC_12990 and AAFOLC_12995 and AAFOLC_13000) or (AAFOLC_13235 and AAFOLC_13240 and AAFOLC_13245 and AAFOLC_13250) or (AAFOLC_05885 and AAFOLC_05895 and AAFOLC_05900 and AAFOLC_05910 and AAFOLC_11090) or (AAFOLC_11045 and AAFOLC_11050 and AAFOLC_11120 and AAFOLC_11125 and AAFOLC_11130) or (AAFOLC_11140 and AAFOLC_13235 and AAFOLC_13240 and AAFOLC_13245 and AAFOLC_13250) or (AAFOLC_12280 and AAFOLC_13220 and AAFOLC_13235 and AAFOLC_13240 and AAFOLC_13250) or (AAFOLC_12290 and AAFOLC_13235 and AAFOLC_13240 and AAFOLC_13245 and AAFOLC_13250)

90. Maltohexaose transport via ABC system (periplasm)
   ATP [cytosol] + H2O [cytosol] + Maltohexaose [periplasm] -> ADP [cytosol] + H+ [cytosol] + Maltohexaose [cytosol] + Phosphate [cytosol]
   Genes: AAFOLC_00285 or AAFOLC_20350

91. Maltose transport via ABC system (periplasm), EC 3.6.3.19
   ATP [cytosol] + H2O [cytosol] + Maltose [periplasm] -> ADP [cytosol] + H+ [cytosol] + Maltose [cytosol] + Phosphate [cytosol]
   Genes: AAFOLC_00285 or AAFOLC_20350

92. Maltose transport via PEP:Pyr PTS (periplasm)
   Maltose [periplasm] + Phosphoenolpyruvate [cytosol] -> Maltose 6'-phosphate [cytosol] + Pyruvate [cytosol]
   Genes: AAFOLC_03625

93. D-mannose transport via PEP:Pyr PTS (periplasm)
   D-Mannose [periplasm] + Phosphoenolpyruvate [cytosol] -> D-Mannose 6-phosphate [cytosol] + Pyruvate [cytosol]
   Genes: AAFOLC_03625

94. Cytosine transport in via proton symport  periplasm
   5-Methylcytosine [periplasm] + H+ [periplasm] -> 5-Methylcytosine [cytosol] + H+ [cytosol]

95. Melibiose transport in via antiport (periplasm)
   H+ [periplasm] + Melibiose [cytosol] -> H+ [cytosol] + Melibiose [periplasm]
   Genes: AAFOLC_18690

96. Magnesium transport in via proton symport (periplasm)
   H+ [periplasm] + Magnesium [periplasm] -> H+ [cytosol] + Magnesium [cytosol]
   Genes: AAFOLC_09525

97. Manganese (Mn+2) transport in via proton symport (periplasm)
   H+ [periplasm] + Manganese [periplasm] -> H+ [cytosol] + Manganese [cytosol]
   Genes: AAFOLC_04380 or (AAFOLC_10995 and AAFOLC_11005)

98. Passive diffusion
   M-Xylene [periplasm] <-> M-Xylene [cytosol]

99. Ammonia transport out via proton antiport
   H+ [periplasm] + Ammonium [cytosol] -> H+ [cytosol] + Ammonium [periplasm]
   Genes: AAFOLC_12935

100. Nickel transport out via antiport (periplasm)
   H+ [periplasm] + Potassium [periplasm] + Nickel [cytosol] -> H+ [cytosol] + Potassium [cytosol] + Nickel [periplasm]
   Genes: AAFOLC_10360 or AAFOLC_10860

101. Nitrate transport via ABC system (periplasm), EC 3.6.3.26
   ATP [cytosol] + H2O [cytosol] + Nitrate [periplasm] -> ADP [cytosol] + H+ [cytosol] + Nitrate [cytosol] + Phosphate [cytosol]
   Genes: (AAFOLC_00310 and AAFOLC_00315 and AAFOLC_11225) or (AAFOLC_00310 and AAFOLC_07510 and AAFOLC_11225) or (AAFOLC_00315 and AAFOLC_07505 and AAFOLC_11225) or (AAFOLC_07505 and AAFOLC_07510 and AAFOLC_11225) or (AAFOLC_10120 and AAFOLC_10125 and AAFOLC_10130) or (AAFOLC_00310 and AAFOLC_00315 and AAFOLC_08645 and AAFOLC_11225) or (AAFOLC_00310 and AAFOLC_07510 and AAFOLC_08645 and AAFOLC_11225) or (AAFOLC_00315 and AAFOLC_07505 and AAFOLC_08645 and AAFOLC_11225) or (AAFOLC_07505 and AAFOLC_07510 and AAFOLC_08645 and AAFOLC_11225)

102. Ornithine transport via ABC system (periplasm), EC 3.6.3.21
   ATP [cytosol] + H2O [cytosol] + Ornithine [periplasm] -> ADP [cytosol] + H+ [cytosol] + Ornithine [cytosol] + Phosphate [cytosol]
   Genes: AAFOLC_08160

103. Oxalate:Formate antiporter (periplasm)
   Formate [cytosol] + Oxalate [periplasm] <-> Formate [periplasm] + Oxalate [cytosol]
   Genes: AAFOLC_08135

104. Phosphatidate transport via ABC system (n-C12:0, periplasm)
   ATP [cytosol] + H2O [cytosol] + 1,2-didodecanoyl-sn-glycerol 3-phosphate [cytosol] -> ADP [cytosol] + H+ [cytosol] + 1,2-didodecanoyl-sn-glycerol 3-phosphate [periplasm] + Phosphate [cytosol]
   Genes: AAFOLC_00925 or AAFOLC_06815 or AAFOLC_13740 or AAFOLC_18315

105. Phosphatidate transport via ABC system (n-C14:0, periplasm)
   ATP [cytosol] + H2O [cytosol] + 1,2-ditetradecanoyl-sn-glycerol 3-phosphate [cytosol] -> ADP [cytosol] + H+ [cytosol] + 1,2-ditetradecanoyl-sn-glycerol 3-phosphate [periplasm] + Phosphate [cytosol]
   Genes: AAFOLC_06815 or AAFOLC_13740 or AAFOLC_18315

106. Phosphatidate transport via ABC system (n-C14:1, periplasm)
   ATP [cytosol] + H2O [cytosol] + 1,2-ditetradec-7-enoyl-sn-glycerol 3-phosphate [cytosol] -> ADP [cytosol] + H+ [cytosol] + 1,2-ditetradec-7-enoyl-sn-glycerol 3-phosphate [periplasm] + Phosphate [cytosol]
   Genes: AAFOLC_06815 or AAFOLC_13740 or AAFOLC_18315

107. Phosphatidate transport via ABC system (n-C16:0, periplasm), EC 3.6.3.1
   ATP [cytosol] + H2O [cytosol] + 1,2-dihexadecanoyl-sn-glycerol 3-phosphate [cytosol] -> ADP [cytosol] + H+ [cytosol] + 1,2-dihexadecanoyl-sn-glycerol 3-phosphate [periplasm] + Phosphate [cytosol]
   Genes: AAFOLC_00925 or AAFOLC_06815 or AAFOLC_13740 or AAFOLC_18315

108. Phosphatidate transport via ABC system (n-C16:1, periplasm)
   ATP [cytosol] + H2O [cytosol] + 1,2-dihexadec-9-enoyl-sn-glycerol 3-phosphate [cytosol] -> ADP [cytosol] + H+ [cytosol] + 1,2-dihexadec-9-enoyl-sn-glycerol 3-phosphate [periplasm] + Phosphate [cytosol]
   Genes: AAFOLC_00925 or AAFOLC_06815 or AAFOLC_13740 or AAFOLC_18315

109. Phosphatidate transport via ABC system (n-C18:0, periplasm)
   ATP [cytosol] + H2O [cytosol] + 1,2-dioctadecanoyl-sn-glycerol 3-phosphate [cytosol] -> ADP [cytosol] + H+ [cytosol] + 1,2-dioctadecanoyl-sn-glycerol 3-phosphate [periplasm] + Phosphate [cytosol]
   Genes: AAFOLC_00925 or AAFOLC_06815 or AAFOLC_13740 or AAFOLC_18315